Lactobacillus rhamnosus strain Lrh14 (Tjmoutinho/Lactobacillus): Pentose and glucuronate interconversions
Organism: Lacticaseibacillus rhamnosus
14 reactions and 17 genes.
The model file names no subsystems; reactions are grouped by the subsystem or pathway that their identifiers have in BiGG, VMH, KEGG or MetaCyc, so a group may be only a fragment of its pathway.

1. L-ribulose-5-phosphate 4-epimerase, EC 5.1.3.4
   L-ribulose-5-phosphate <-> D-Xylulose5-phosphate  (cytosol)
   Genes: 47715_._167_._peg_._2140

2. ATP:D-xylulose 5-phosphotransferase, EC 2.7.1.17
   ATP + D-Lyxulose <-> ADP + H+ + D-Xylulose5-phosphate  (cytosol)
   Genes: 47715_._167_._peg_._2163

3. ATP:D-ribulose 5-phosphotransferase, EC 2.7.1.16, 2.7.1.47
   ATP + D-Ribulose <-> ADP + H+ + D-Ribulose5-phosphate  (cytosol)
   Genes: 47715_._167_._peg_._2431

4. D-xylose aldose-ketose-isomerase, EC 5.3.1.5
   Xylose <-> D-Lyxulose  (cytosol)
   Genes: 47715_._167_._peg_._291 or 47715_._167_._peg_._354

5. UTP:alpha-D-glucose-1-phosphate uridylyltransferase, EC 2.7.7.9
   UTP + Glucose-1-phosphate <-> PPi + UDP-glucose  (cytosol)
   Genes: 47715_._167_._peg_._2201

6. D-Galacturonate aldose-ketose-isomerase, EC 5.3.1.12
   D-Galacturonate <-> D-Tagaturonate  (cytosol)
   Genes: 47715_._167_._peg_._500 or 47715_._167_._peg_._501

7. ATP:L-xylulose 1-phosphotransferase, EC 2.7.1.5
   ATP + L-Lyxulose <-> ADP + H+ + L-Xylulose 1-phosphate  (cytosol)
   Genes: 47715_._167_._peg_._2663 or 47715_._167_._peg_._2668

8. L-xylulose 1-phosphate glycolaldehyde-lyase (glycerone-phosphate-forming), EC 4.1.2.19
   L-Xylulose 1-phosphate <-> Glycerone-phosphate + Glycolaldehyde  (cytosol)
   Genes: 47715_._167_._peg_._1532

9. L-ribulose-5-phosphate 3-epimerase, EC 5.-.-.-, 5.1.3.1, 5.1.3.22
   L-ribulose-5-phosphate <-> L-Xylulose 5-phosphate  (cytosol)
   Genes: 47715_._167_._peg_._1365 or 47715_._167_._peg_._2635

10. D-Mannonate:NAD+ 5-oxidoreductase, EC 1.1.1.57
   NAD + D-Mannonate <-> NADH + H+ + D-Fructuronate  (cytosol)
   Genes: 47715_._167_._peg_._503

11. D-glucuronate aldose-ketose-isomerase, EC 5.3.1.12
   Glucuronate <-> D-Fructuronate  (cytosol)
   Genes: 47715_._167_._peg_._500 or 47715_._167_._peg_._501

12. L-Arabitol:NADP+ 1-oxidoreductase, EC 1.1.1.21
   NADP + L-Lyxitol <-> NADPH + H+ + L-Arabinose  (cytosol)
   Genes: 47715_._167_._peg_._2009

13. L-Arabinose aldose-ketose-isomerase, EC 5.3.1.4
   L-Arabinose <-> L-Ribulose  (cytosol)
   Genes: 47715_._167_._peg_._2383

14. D-mannonate hydro-lyase, EC 4.2.1.8
   D-Mannonate -> H2O + 2-keto-3-deoxygluconate  (cytosol)
   Genes: 47715_._167_._peg_._502

Genes: 47715_._167_._peg_._2163, 47715_._167_._peg_._2140, 47715_._167_._peg_._2431, 47715_._167_._peg_._2383, 47715_._167_._peg_._291, 47715_._167_._peg_._354, 47715_._167_._peg_._2201, 47715_._167_._peg_._500, 47715_._167_._peg_._501, 47715_._167_._peg_._2663, 47715_._167_._peg_._2668, 47715_._167_._peg_._1365, 47715_._167_._peg_._2635, 47715_._167_._peg_._503, 47715_._167_._peg_._2009, 47715_._167_._peg_._502, 47715_._167_._peg_._1532